Amino sugar and nucleotide sugar metabolism in an organism or community that the file does not name
Subsystem of Bacteroides_59 (cgj-tang/MAMBO_MCMC_run), a genome-scale metabolic model of an organism or community that the file does not name. It holds 10 reactions and 20 genes.
The model file names no subsystems; reactions are grouped by the subsystem or pathway that their identifiers have in BiGG, VMH, KEGG or MetaCyc, so a group may be only a fragment of its pathway.

reaction | equation | compartment | EC | gene rule | PMID
rxn01485_c0: D-Glucosamine 1-phosphate 1,6-phosphomutase | D-Glucosamine1-phosphate <-> D-Glucosamine phosphate | cytosol_0 | 5.4.2.10 | kb|g.1678.peg.426 | -
rxn00552_c0: D-Glucosamine-6-phosphate ketol-isomerase(deaminating) | H2O + D-Glucosamine phosphate -> NH3 + D-fructose-6-phosphate | cytosol_0 | 3.5.99.6 | (kb|g.1678.peg.3345) or (kb|g.1678.peg.3603) | -
rxn01484_c0: N-Acetyl-D-glucosamine-6-phosphate amidohydrolase | H2O + N-Acetyl-D-glucosamine 6-phosphate <-> Acetate + D-Glucosamine phosphate | cytosol_0 | 3.5.1.25 | (kb|g.1678.peg.3244) or (kb|g.1678.peg.3353) | -
rxn00016_c0: Hexosaminidase | H2O + Chitobiose -> 2 N-Acetyl-D-glucosamine | cytosol_0 | 3.2.1.52 | (kb|g.1678.peg.3132) or (kb|g.1678.peg.3019) or (kb|g.1678.peg.3300) or (kb|g.1678.peg.3068) or (kb|g.1678.peg.1912) or (kb|g.1678.peg.3343) or (kb|g.1678.peg.3022) or (kb|g.1678.peg.3499) or (kb|g.1678.peg.3735) | -
rxn00897_c0: N-Acyl-D-glucosamine 2-epimerase | N-Acetyl-D-glucosamine <-> N-Acetyl-D-mannosamine | cytosol_0 | 2.7.1.59, 5.1.3.8 | (kb|g.1678.peg.547) or (kb|g.1678.peg.3783) | -
rxn02285_c0: UDP-N-acetylmuramate:NADP+ oxidoreductase | NADP + UDP-MurNAc <-> NADPH + H+ + UDP-N-acetylglucosamine enolpyruvate | cytosol_0 | 1.1.1.158, 1.3.1.98 | kb|g.1678.peg.3485 | -
rxn00461_c0: Phosphoenolpyruvate:UDP-N-acetyl-D-glucosamine | UDP-N-acetylglucosamine + Phosphoenolpyruvate <-> Phosphate + H+ + UDP-N-acetylglucosamine enolpyruvate | cytosol_0 | 2.5.1.7 | kb|g.1678.peg.2918 | -
rxn01505_c0: N-Acetyl-D-glucosamine 1-phosphate 1,6-phosphomutase | N-Acetyl-D-glucosamine 6-phosphate -> N-Acetyl-D-glucosamine1-phosphate | cytosol_0 | 5.4.2.3 | unknown gene | -
rxn00293_c0: UTP:N-acetyl-alpha-D-glucosamine-1-phosphate uridylyltransferase | UTP + N-Acetyl-D-glucosamine1-phosphate -> PPi + UDP-N-acetylglucosamine | cytosol_0 | 2.7.7.23 | unknown gene | -
rxn00295_c0: UDP-N-acetyl-D-glucosamine 4-epimerase | UDP-N-acetylglucosamine <-> UDP-N-acetyl-D-galactosamine | cytosol_0 | 5.1.3.2, 5.1.3.7 | (kb|g.1678.peg.3055) or (kb|g.1678.peg.1930) | -

Genes: kb|g.1678.peg.2918, kb|g.1678.peg.3055, kb|g.1678.peg.1930, kb|g.1678.peg.426, kb|g.1678.peg.3345, kb|g.1678.peg.3603, kb|g.1678.peg.3132, kb|g.1678.peg.3019, kb|g.1678.peg.3300, kb|g.1678.peg.3068, kb|g.1678.peg.1912, kb|g.1678.peg.3343, kb|g.1678.peg.3022, kb|g.1678.peg.3499, kb|g.1678.peg.3735, kb|g.1678.peg.3244, kb|g.1678.peg.3353, kb|g.1678.peg.547, kb|g.1678.peg.3783, kb|g.1678.peg.3485